One subsystem of Leaf41 (apachecolab/GEM-Generation-Pipeline), a genome-scale metabolic model of an organism or community that the file does not name: 10 reactions and 15 genes.

- L-Allo-threonine + NADP+ <-> L-2-Amino-3-oxobutanoate + H+ + NADPH in the cytosol. L-allo-threonine dehydrogenase (EC 1.1.1.381), encoded by WP_056850242.1 or WP_056851828.1.
- Dihydrolipoamide + NAD+ -> H+ + Lipoamide + NADH in the cytosol. Pyruvate dehydrogenase (dihydrolipoamide dehydrogenase) reversible (EC 1.8.1.4), encoded by WP_056849871.1 or WP_056850178.1 or WP_056850941.1.
- 3-Phospho-D-glycerate + NAD+ -> 3-Phosphohydroxypyruvate + H+ + NADH in the cytosol. Phosphoglycerate dehydrogenase (EC 1.1.1.95), encoded by WP_056848331.1 or WP_056851144.1 or WP_200926325.1.
- 3-Phosphohydroxypyruvate + L-Glutamate -> 2-Oxoglutarate + O-Phospho-L-serine in the cytosol. Phosphoserine transaminase (EC 2.6.1.52), encoded by WP_056848891.1 or WP_056849775.1.
- H_2O + O-Phospho-L-serine -> Phosphate + L-Serine in the cytosol. Phosphoserine phosphatase (L-serine) (EC 3.1.3.3), no gene assigned.
- L-Serine + 5,6,7,8-Tetrahydrofolate <-> Glycine + H_2O + 5,10-Methylenetetrahydrofolate in the cytosol. Glycine hydroxymethyltransferase, reversible (EC 2.1.2.1), encoded by WP_056851165.1.
- Glycine + H_2O + O_2 -> Glyoxylate + Hydrogen peroxide + Ammonium in the cytosol. Glycine oxidase (EC 1.4.3.19, 1.4.3.3), encoded by WP_056850604.1.
- H_2O + 5,10-Methenyltetrahydrofolate -> 5-Formyltetrahydrofolate + H+ in the cytosol. Tetrahydrofolate aminomethyltransferase (EC 2.1.2.10), encoded by WP_056851165.1.
- H_2O + O-Phospho-L-homoserine -> Phosphate + L-Threonine in the cytosol. Threonine synthase (EC 4.2.3.1), encoded by WP_056851027.1.
- L-Threonine -> 2-Oxobutanoate + Ammonium in the cytosol. L-threonine deaminase (EC 4.3.1.19), encoded by WP_056850686.1 or WP_056851805.1.

Subsystem: Glycine, serine, alanine, and threonine metabolism